A KEGG organism pathway
Organism: Octadecabacter temperatus (Prokaryotes > Bacteria > Alphaproteobacteria > Octadecabacter)
Projected from a reference pathway through KEGG orthologs, so not all of it need apply to this organism.

[Reactions]
  trans-Cinnamate => cis-3-(3-Carboxyethenyl)-3,5-cyclohexadiene-1,2-diol. trans-Cinnamate + Oxygen + NADH + H+ <=> cis-3-(3-Carboxyethenyl)-3,5-cyclohexadiene-1,2-diol + NAD+ (R06783, EC 1.14.12.19). Catalysed by 3-phenylpropionate/trans-cinnamate dioxygenase ferredoxin reductase component: fdr (OSB_01410).
  2-Oxo-2,3-dihydrofuran-5-acetate => 3-Oxoadipate. 2-Oxo-2,3-dihydrofuran-5-acetate + H2O <=> 3-Oxoadipate (R02991, EC 3.1.1.24). Catalysed by 3-oxoadipate enol-lactonase: catD_1 (OSB_07990), catD_2 (OSB_24780), catD_3 (OSB_26780).
  3-Carboxy-cis,cis-muconate => 2-Carboxy-2,5-dihydro-5-oxofuran-2-acetate. 2-Carboxy-2,5-dihydro-5-oxofuran-2-acetate <=> 3-Carboxy-cis,cis-muconate (R03307, EC 5.5.1.2). Catalysed by 3-carboxy-cis,cis-muconate cycloisomerase: pcaB (OSB_21670).
  2-Carboxy-2,5-dihydro-5-oxofuran-2-acetate => 2-Oxo-2,3-dihydrofuran-5-acetate. 2-Carboxy-2,5-dihydro-5-oxofuran-2-acetate <=> 2-Oxo-2,3-dihydrofuran-5-acetate + CO2 (R03470, EC 4.1.1.44). Catalysed by 4-carboxymuconolactone decarboxylase: OSB_20570, OSB_20580.
  Phenylpropanoate => cis-3-(Carboxy-ethyl)-3,5-cyclo-hexadiene-1,2-diol. Phenylpropanoate + Oxygen + NADH + H+ <=> cis-3-(Carboxy-ethyl)-3,5-cyclo-hexadiene-1,2-diol + NAD+ (R06782, EC 1.14.12.19). Catalysed by 3-phenylpropionate/trans-cinnamate dioxygenase ferredoxin reductase component: fdr.
  1-Hydroxymethylnaphthalene => 1-Naphthaldehyde. 1-Hydroxymethylnaphthalene + NAD+ <=> 1-Naphthaldehyde + NADH + H+ (R06917, EC 1.1.1.1). Catalysed by S-(hydroxymethyl)glutathione dehydrogenase / alcohol dehydrogenase: flhA_1 (OSB_01050), OSB_15920.
  (2-Naphthyl)methanol => 2-Naphthaldehyde. (2-Naphthyl)methanol + NAD+ <=> 2-Naphthaldehyde + NADH + H+ (R06927, EC 1.1.1.1). Catalysed by S-(hydroxymethyl)glutathione dehydrogenase / alcohol dehydrogenase: flhA_1, OSB_15920.

Name of this pathway: Degradation of aromatic compounds - Octadecabacter temperatus
KEGG pathway otm01220
Class: Pathway map
